Glycolysis / Gluconeogenesis in Lactiplantibacillus plantarum WCFS1
Subsystem of No description (dengxiao01/model_contorl), a genome-scale metabolic model of Lactiplantibacillus plantarum WCFS1. It holds 5 reactions and 7 genes.
The model file names no subsystems; reactions are grouped by the subsystem or pathway that their identifiers have in BiGG, VMH, KEGG or MetaCyc, so a group may be only a fragment of its pathway.

- NADH + H(+) + pyruvate ⇌ (S)-lactate + NAD(+) in the generic compartment 1. mnxr101040 (EC 1.1.1.27, 1.1.1.28), encoded by ldh1;l-ldhL;ldh;ldhL;ldhL1;lp_0537 or ldh2;ldhL2;lp_1101. Rhea 23444, 23445; KEGG R00703; MetaNetX MNXR101040.
- beta-D-fructose 1,6-bisphosphate + H(+) + ADP ⇌ beta-D-fructose 6-phosphate + ATP in the generic compartment 1. mnxr145952 (EC 2.7.1.11), encoded by pfkA;pfk;lp_1898. Rhea 16109, 16110; KEGG R00756, R04779; MetaNetX MNXR145952.
- D-glyceraldehyde 3-phosphate ⇌ dihydroxyacetone phosphate in the generic compartment 1. mnxr146574 (EC 5.3.1.1), encoded by tpiA;lp_0791. Rhea 18585, 18586; KEGG R01015; MetaNetX MNXR146574.
- (2R)-3-phospho-glyceroyl phosphate + ADP ⇌ ATP + (2R)-3-phosphoglycerate in the generic compartment 1. mnxr191159 (EC 2.7.2.10, 2.7.2.3), encoded by pgk;lp_0790. Rhea 14801, 14802; KEGG R01512; MetaNetX MNXR191159.
- (2R)-2-phosphoglycerate ⇌ phosphoenolpyruvate + H2O in the generic compartment 1. mnxr97932 (EC 4.2.1.11), encoded by eno1;enoA;enoA1;lp_0792 or eno2;enoA2;enoB;lp_1920. Rhea 10164, 10165; KEGG R00658; MetaNetX MNXR97932.